iAK692_autotrophy.xml (MEWorkbench/biocomponents): L-Arginine exchange
Organism: an organism or community that the file does not name
2 reactions.

1. L-arginine transport via diffusion (extracellular to periplasm)
   L-arginine [cytosol] <=> L-arginine [extra_organism] Closed in the default model.

Boundary reactions, extra_organism, closed by default: L-arginine.